Glyoxylate Metabolism in an organism or community that the file does not name
Subsystem of SRR9206389.asm1 (Gibbons-Lab/2021_microbiome_course_data), a genome-scale metabolic model of an organism or community that the file does not name. It holds 5 reactions and 3 genes.
The model file names no subsystems; reactions are grouped by the subsystem or pathway that their identifiers have in BiGG, VMH, KEGG or MetaCyc, so a group may be only a fragment of its pathway.

1. Dehydroglycine Hydratase
   Dehydroglycine + H2O + H+ → Glyoxylate + Ammonium  (cytosol)
   Genes: none (spontaneous)

2. Glyoxalate carboligase, EC 4.1.1.47
   2 Glyoxylate + H+ → 2-Hydroxy-3-oxopropanoate + CO2  (cytosol)
   Genes: k141_53_56
   Rhea 10136, 10137; KEGG R00013; MetaNetX MNXR100303

3. Glycolate dehydrogenase (NAD), EC 1.1.1.26, 1.1.1.29, 1.1.1.79
   Glyoxylate + H+ + NADH → Glycolate + NAD+  (cytosol)
   Genes: k141_33_64 or k141_90_309
   Rhea 18229, 18230; KEGG R00717; MetaNetX MNXR100331

4. Glycolate dehydrogenase (NADP), EC 1.1.1.79
   Glyoxylate + H+ + NADPH → Glycolate + NADP+  (cytosol)
   Genes: k141_33_64 or k141_90_309
   Rhea 10992, 10993; KEGG R00465; MetaNetX MNXR100332

5. Glycerate kinase, EC 2.7.1.31
   ATP + (R)-Glycerate → 3-Phospho-D-glycerate + ADP + H+  (cytosol)
   Rhea 23516, 23517; KEGG R01514; MetaNetX MNXR100328